Glyoxylate and dicarboxylate metabolism in an organism or community that the file does not name
Subsystem of Shewanella_SEED_model (Waschina/gapseqEval), a genome-scale metabolic model of an organism or community that the file does not name. It holds 13 reactions and 18 genes.
The model file names no subsystems; reactions are grouped by the subsystem or pathway that their identifiers have in BiGG, VMH, KEGG or MetaCyc, so a group may be only a fragment of its pathway.

1. Glycerate NAD plus oxidoreductase (rxn01280_c0), EC 1.1.1.60
   NAD + Glycerate <-> NADH + H+ + Tartronate semialdehyde  (cytosol_0)
   Genes: 6666666.524381.peg.2700 or 6666666.524381.peg.2700

2. Glycerate NADP plus oxidoreductase (rxn01281_c0), EC 1.1.1.60
   NADP + Glycerate <-> NADPH + H+ + Tartronate semialdehyde  (cytosol_0)
   Genes: 6666666.524381.peg.2700 or 6666666.524381.peg.2700

3. isocitrate glyoxylate lyase succinate forming (rxn00336_c0), EC 4.1.3.1
   Isocitrate <-> Succinate + Glyoxalate  (cytosol_0)
   Genes: 6666666.524381.peg.1447

4. 4 hydroxy 2 oxoglutarate glyoxylate lyase pyruvate forming (rxn00328_c0), EC 4.1.3.16, 4.1.3.42
   4-Hydroxy-2-oxoglutarate <-> Pyruvate + Glyoxalate  (cytosol_0)
   Genes: (6666666.524381.peg.2418 and 6666666.524381.peg.2418) or 6666666.524381.peg.2418

5. 2 oxoglutarate glyoxylate succinaldehydetransferase decarboxylating (rxn00332_c0), EC 2.2.1.5
   CO2 + 2-Hydroxy-3-oxoadipate <-> 2-Oxoglutarate + Glyoxalate + H+  (cytosol_0)
   Genes: 6666666.524381.peg.4455

6. L-Glutamate:ferredoxin oxidoreductase (transaminating) (rxn12822_c0), EC 1.4.7.1
   2 L-Glutamate + 2 Oxidizedferredoxin <-> 2-Oxoglutarate + L-Glutamine + 2 H+ + 2 Reducedferredoxin  (cytosol_0)
   Genes: 6666666.524381.peg.730

7. rxn03440 (rxn03440_c0), EC 4.2.1.148
   L-erythro-3-Methylmalyl-CoA <-> H2O + Mesaconyl-CoA  (cytosol_0)
   Genes: 6666666.524381.peg.557 or 6666666.524381.peg.20 or 6666666.524381.peg.3821 or 6666666.524381.peg.3024

8. Oxalate:CoA ligase (AMP-forming) (rxn01135_c0), EC 6.2.1.8
   ATP + CoA + Oxalate <-> PPi + AMP + Oxalyl-CoA  (cytosol_0)
   Genes: 6666666.524381.peg.1287

9. 10-Formyltetrahydrofolate amidohydrolase (rxn00691_c0), EC 3.5.1.10
   H2O + 10-Formyltetrahydrofolate -> Formate + H+ + Tetrahydrofolate  (cytosol_0)
   Genes: 6666666.524381.peg.1581

10. Formate:NAD+ oxidoreductase (rxn00371_c0), EC 1.17.1.9, 1.2.1.2
   NAD + Formate -> NADH + CO2  (cytosol_0)
   Genes: (6666666.524381.peg.100 or 6666666.524381.peg.99) or 6666666.524381.peg.101 or 6666666.524381.peg.102

11. glycine synthase (rxn00908_c0), EC 1.4.4.2, 1.8.1.4, 2.1.2.10
   NAD + Glycine + Tetrahydrofolate <-> NADH + CO2 + NH3 + 5-10-Methylenetetrahydrofolate  (cytosol_0)
   Genes: 6666666.524381.peg.2691

12. 2-Phosphoglycolate phosphohydrolase (rxn00980_c0), EC 3.1.3.18
   H2O + 2-Phosphoglycolate -> Phosphate + Glycolate  (cytosol_0)
   Genes: 6666666.524381.peg.282

13. hydroxypyruvate carboxy lyase glycolaldehyde forming (rxn01014_c0), EC 4.1.1.40
   H+ + Hydroxypyruvate <-> CO2 + Glycolaldehyde  (cytosol_0)
   Genes: 6666666.524381.peg.82

Genes: 6666666.524381.peg.2700, 6666666.524381.peg.1447, 6666666.524381.peg.557, 6666666.524381.peg.20, 6666666.524381.peg.3821, 6666666.524381.peg.3024, 6666666.524381.peg.1287, 6666666.524381.peg.2691, 6666666.524381.peg.2418, 6666666.524381.peg.1581, 6666666.524381.peg.730, 6666666.524381.peg.100, 6666666.524381.peg.99, 6666666.524381.peg.101, 6666666.524381.peg.102, 6666666.524381.peg.282, 6666666.524381.peg.4455, 6666666.524381.peg.82